One subsystem of Neisseria gonorrhoeae FA 1090 (ModelSEED/ProjectNotebooks), a genome-scale metabolic model of Neisseria gonorrhoeae FA 1090: 9 reactions and 8 genes.
The model file names no subsystems; reactions are grouped by the subsystem or pathway that their identifiers have in BiGG, VMH, KEGG or MetaCyc, so a group may be only a fragment of its pathway.

- L-2-Amino-6-oxopimelate -> tetrahydrodipicolinate + H+ + H2O in the cytosol. rxn03012 (EC 3.5.99.-), spontaneous (no gene).
- tetrahydrodipicolinate + NADP <-> NADPH + H+ + Dihydrodipicolinate in the cytosol. 2,3,4,5-Tetrahydrodipicolinate:NADP+ oxidoreductase (EC 1.3.1.26), encoded by peg_1347.
- tetrahydrodipicolinate + Succinyl-CoA + H2O <-> N-Succinyl-L-2-amino-6-oxopimelate + CoA in the cytosol. Succinyl-CoA:2,3,4,5-tetrahydropyridine-2,6-dicarboxylate (EC 2.3.1.117), encoded by peg_1808.
- 2-Oxoglutarate + N-Succinyl-L-2,6-diaminopimelate <-> L-Glutamate + N-Succinyl-L-2-amino-6-oxopimelate in the cytosol. N-Succinyl-L-2,6-diaminoheptanedioate:2-ocoglytarate (EC 2.6.1.17), encoded by peg_28.
- N-Succinyl-L-2,6-diaminopimelate + H2O <-> Succinate + LL-2,6-Diaminopimelate in the cytosol. N-Succinyl-LL-2,6-diaminoheptanedioate amidohydrolase (EC 3.5.1.18), encoded by peg_1173.
- LL-2,6-Diaminopimelate <-> meso-2,6-Diaminopimelate in the cytosol. LL-2,6-Diaminoheptanedioate 2-epimerase (EC 5.1.1.7), encoded by peg_592.
- H+ + meso-2,6-Diaminopimelate -> CO2 + L-Lysine in the cytosol. meso-2,6-Diaminoheptanedioate carboxy-lyase (EC 4.1.1.20), encoded by peg_1362.
- UDP-N-acetylmuramoyl-L-alanyl-D-glutamate + ATP + meso-2,6-Diaminopimelate -> Phosphate + H+ + UDP-N-acetylmuramoyl-L-alanyl-D-gamma-glutamyl-meso-2-6-diaminopimelate + ADP in the cytosol. UDP-N-acetylmuramoyl-L-alanyl-D-glutamate:meso-2,6- (EC 6.3.2.13), encoded by peg_1603.
- UDP-N-acetylmuramoyl-L-alanyl-D-gamma-glutamyl-meso-2-6-diaminopimelate + ATP + Ala-Ala -> UDP-N-acetylmuramoyl-L-alanyl-D-glutamyl-6-carboxy-L-lysyl-D-alanyl- D-alanine + Phosphate + H+ + ADP in the cytosol. UDP-N-acetylmuramoyl-L-alanyl-D-glutamyl-meso-2,6- (EC 6.3.2.10, 6.3.2.15), encoded by peg_1587.

Subsystem: Lysine biosynthesis